Pichia pastoris GEM model (Ampholyt/ppa-yli-comparison): Biomass Composition
Organism: Komagataella pastoris
14 reactions.

reaction | equation | compartment | EC | gene rule | PMID
Average fatty acyl-CoA | 0.136 Palmitoyl-CoA + 0.036 Stearoyl-CoA + 0.303 Octadecenoyl-CoA + 0.004 Tetradecanoyl-CoA + 0.004 Hexacosanoyl-CoA + 0.214 (9Z,12Z,15Z)-Octadecatrienoyl-CoA + 0.033 Hexadecenoyl-CoA + 0.271 Octadecynoyl-CoA <=> Average acyl-CoA | cytosol | - | - | -
Average fatty acid | 0.136 Hexadecanoate + 0.036 octadecanoate + 0.004 hexacosanoate + 0.004 tetradecanoate + 0.033 Hexadecenoate + 0.303 octadecenoate + 0.271 octadecadienoate + 0.214 (9Z,12Z,15Z)-Octadecatrienoic acid <=> Average fatty acid | cytosol | - | - | -
Steryl ester composition (mmol/mmol) | 0.0156 episterol ester, yeast-specific + 0.9261 ergosterol ester, yeast-specific + 0.0156 fecosterol ester, yeast-specific + 0.0049 lanosterol ester, yeast-specific + 0.0378 zymosterol ester, yeast-specific <=> Steryl Ester | cytosol | - | - | -
Lipid composition (mmol/g) | 0.2051 PHOSPHOLIPID + 0.4766 Sterols + 0.1167 Steryl Ester + 0.7272 Average glyceride + 0.0091 Sphingolipids <=> Lipids | cytosol | - | - | -
Sterol composition (mmol/mmol) | 0.0156 episterol + 0.9261 Ergosterol + 0.0156 fecosterol + 0.0049 Lanosterol + 0.0378 zymosterol <=> Sterols | cytosol | - | - | -
Diglycerides and triglycerides composition (mmol/mmol) | 0.345 1,2-Diacylglycerol, yeast-specific + 0.655 triglyceride, yeast-specific <=> Average glyceride | cytosol | - | - | -
Aminoacid composition mmol/g) | 0.803 L-Glutamine + 0.803 L-Glutamate + 0.068 L-Methionine + 0.56 L-Serine + 0.932 L-Alanine + 0.389 L-Aspartate + 0.618 Glycine + 0.389 L-Asparagine + 0.609 L-Arginine + 0.114 Ornithine + 0.124 L-Tryptophan + 0.275 L-Phenylalanine + 0.563 L-Lysine + 0.189 L-Tyrosine + 0.515 L-Threonine + 0.013 L-Cysteine + 0.616 L-Leucine + 0.162 L-Histidine + 0.507 L-Valine + 0.331 L-Proline + 0.387 L-Isoleucine <=> Protein | cytosol | - | - | -
Aminoacid compositionmu 0.05 (mmol/g) | 0.619 L-Glutamine + 0.619 L-Glutamate + 0.018 L-Methionine + 0.578 L-Serine + 0.777 L-Alanine + 0.447 L-Aspartate + 0.714 Glycine + 0.447 L-Asparagine + 0.678 L-Arginine + 0.09 L-Tryptophan + 0.307 L-Phenylalanine + 0.596 L-Lysine + 0.235 L-Tyrosine + 0.587 L-Threonine + 0.036 L-Cysteine + 0.66 L-Leucine + 0.208 L-Histidine + 0.515 L-Valine + 0.461 L-Proline + 0.407 L-Isoleucine <=> Protein | cytosol | - | - | -
Aminoacid compositionmu 0.16 (mmol/g) | 0.718 L-Glutamine + 0.718 L-Glutamate + 0.001 L-Methionine + 0.572 L-Serine + 0.927 L-Alanine + 0.413 L-Aspartate + 0.681 Glycine + 0.413 L-Asparagine + 0.681 L-Arginine + 0.091 L-Tryptophan + 0.291 L-Phenylalanine + 0.627 L-Lysine + 0.191 L-Tyrosine + 0.554 L-Threonine + 0.009 L-Cysteine + 0.627 L-Leucine + 0.191 L-Histidine + 0.5 L-Valine + 0.418 L-Proline + 0.4 L-Isoleucine <=> Protein | cytosol | - | - | -
Carbohydrate composition (mmol/g) | 0.022 Trehalose + 0.205 Chitin (monomer) + 1.769 Glycogen + 3.065 1,3-beta-D-Glucan + 1.03 Mannan <=> Carbohydrates | cytosol | - | - | -
RNA composition (mmol/g) - polymerization | 0.8794 AMP + 0.7618 UMP + 0.7045 GMP + 0.7774 CMP <=> RNA | cytosol | - | - | -
DNA composition (mmol/g) - polymerization | 0.9565 dAMP + 0.9565 dTMP + 0.6674 dCMP + 0.6674 dGMP <=> DNA | cytosol | - | - | -
Cofactor composition (mmol/g DCW) | 1e-06 NAD+ [cytosol] + 1e-06 NADP [cytosol] + 1e-06 Reduced glutathione [cytosol] + 1e-06 CoA [cytosol] + 1e-06 FAD [cytosol] + 1e-06 FMN [cytosol] + 1e-06 Ubiquinone-6 [mitochondria] + 1e-06 Protoheme [mitochondria] + 1e-06 Thiamine [cytosol] + 1e-06 Tetrahydrofolate [cytosol] + 1e-06 Biotin [cytosol] <=> Cofactors and small molecules [cytosol] | several | - | - | -
ATP maintenance requirement | H2O + ATP <=> H+ + Phosphate + ADP | cytosol | 3.6.1.15, 3.6.1.3, 3.6.1.5 | - | -